AGORA2 Streptococcus agalactiae str Gottschalk 1003A: NAD metabolism
Organism: Streptococcus agalactiae str Gottschalk 1003A
14 reactions and 17 genes.

1. NAD Kinase, EC 2.7.1.23
   ATP + Nicotinamide adenine dinucleotide => ADP + proton + Nicotinamide adenine dinucleotide phosphate  (cytosol)
   Genes: SAG0194_RS119760

2. NAD kinase (dTTP), EC 2.7.1.23
   dTTP + Nicotinamide adenine dinucleotide => dTDP + proton + Nicotinamide adenine dinucleotide phosphate  (cytosol)
   Genes: SAG0194_RS119760

3. nicotinamide-nucleotide adenylyltransferase, EC 2.7.7.1, 2.7.7.18
   ATP + proton + NMN => Nicotinamide adenine dinucleotide + Diphosphate  (cytosol)
   Genes: SAG0194_RS111860

4. NMN phosphatase, EC 3.1.3.2
   ADP + proton + NMN => ATP + N-Ribosylnicotinamide  (cytosol)
   Genes: SAG0194_RS113575

5. Purine-Nucleoside Phosphorylase, EC 2.4.2.-, 2.4.2.1
   hydrogenphosphate + N-Ribosylnicotinamide <=> proton + Nicotinamide + alpha-D-Ribose 1-phosphate  (cytosol)
   Genes: (SAG0194_RS118735 or SAG0194_RS118745) or SAG0194_RS118735 or (WP_000173383.1 or WP_001866071.1 or deoD)

6. nicotinamidase, EC 3.5.1.19
   Water + Nicotinamide => Nicotinate + Ammonium  (cytosol)
   Genes: SAG0194_RS111920

7. NAPRTase, EC 2.4.2.11
   proton + Nicotinate + 5-Phospho-alpha-D-ribose 1-diphosphate => Nicotinate D-ribonucleotide + Diphosphate  (cytosol)
   Genes: SAG0194_RS118500 or QOR44_RS01680

8. Nicotinate-Nucleotide Adenylyltransferase, EC 2.7.7.1, 2.7.7.18
   ATP + proton + Nicotinate D-ribonucleotide => Deamino-NAD+ + Diphosphate  (cytosol)
   Genes: 1154888.3.2066_4.peg

9. NAD synthase (nh3), EC 6.3.1.5, 6.3.5.1
   ATP + Deamino-NAD+ + Ammonium => AMP + proton + Nicotinamide adenine dinucleotide + Diphosphate  (cytosol)
   Genes: 1154888.3.673.peg

10. NAD Synthase (Glutamine-Hydrolysing), EC 6.3.5.1
   ATP + Deamino-NAD+ + L-glutamine + Water => AMP + L-glutamate + proton + Nicotinamide adenine dinucleotide + Diphosphate  (cytosol)
   Genes: WP_001042257.1

11. Nicotinate-nucleotide dimethylbenzimidazole phosphoribosyltransferase, EC 2.4.2.21
   5,6-Dimethylbenzimidazole + Nicotinate D-ribonucleotide => N1-(5-Phospho-alpha-D-ribosyl)-5,6-dimethylbenzimidazole + proton + Nicotinate  (cytosol)

12. nucleotide phosphatase, EC 2.4.2.1
   proton + Nicotinate + alpha-D-Ribose 1-phosphate <=> Nicotinate D-ribonucleoside + hydrogenphosphate  (cytosol)
   Genes: (SAG0194_RS118745 or SAG0194_RS118735) or (deoD or WP_000173383.1 or WP_001866071.1)

13. Nicotinate D-Ribonucleotide Phosphohydrolase, EC 3.1.3.-, 3.1.3.5
   Water + Nicotinate D-ribonucleotide => Nicotinate D-ribonucleoside + hydrogenphosphate  (cytosol)
   Genes: SAG0194_RS115270

14. NADH peroxidase
   Hydrogen peroxide + proton + Nicotinamide adenine dinucleotide - reduced => 2 Water + Nicotinamide adenine dinucleotide  (cytosol)
   Genes: (SAG0194_RS118405 or SAG0194_RS121245) or (SAG0194_RS121245 or SAG0194_RS118405)

Genes: SAG0194_RS119760, 1154888.3.673.peg, WP_001042257.1, SAG0194_RS118500, QOR44_RS01680, SAG0194_RS111860, SAG0194_RS113575, SAG0194_RS111920, 1154888.3.2066_4.peg, SAG0194_RS118745, SAG0194_RS118735, deoD, WP_000173383.1, WP_001866071.1, SAG0194_RS118405, SAG0194_RS121245, SAG0194_RS115270